NT5024 (franciscozorrilla/melanie_screen_GEMs): Transport, Outer Membrane Porin
Organism: an organism or community that the file does not name
62 reactions.
The model file names no subsystems; reactions are grouped by the subsystem or pathway that their identifiers have in BiGG, VMH, KEGG or MetaCyc, so a group may be only a fragment of its pathway.

1. Meso-2,6-Diaminoheptanedioate transport via diffusion (extracellular to periplasm)
   Meso-2,6-Diaminoheptanedioate [extracellular space] ⇌ Meso-2,6-Diaminoheptanedioate [periplasm]

2. LalaDgluMdapDala (pentapeptide) transport via diffusion (extracellular to periplasm)
   L-alanine-D-glutamate-meso-2,6-diaminoheptanedioate-D-alanine [extracellular space] ⇌ L-alanine-D-glutamate-meso-2,6-diaminoheptanedioate-D-alanine [periplasm]

3. 4-aminobutyrate transport via diffusion (extracellular to periplasm)
   4-Aminobutanoate [extracellular space] ⇌ 4-Aminobutanoate [periplasm]

4. Adenine transport via diffusion (extracellular to periplasm)
   Adenine [extracellular space] ⇌ Adenine [periplasm]

5. Alpha-ketoglutarate transport via diffusion (extracellular to periplasm)
   2-Oxoglutarate [extracellular space] ⇌ 2-Oxoglutarate [periplasm]

6. GlcNAc-anhMurNAc transport via diffusion (extracellular to periplasm)
   N-Acetyl-D-glucosamine(anhydrous)N-Acetylmuramic acid [extracellular space] ⇌ N-Acetyl-D-glucosamine(anhydrous)N-Acetylmuramic acid [periplasm]

7. L-arabinose transport via diffusion (extracellular to periplasm)
   L-Arabinose [extracellular space] ⇌ L-Arabinose [periplasm]

8. L-arginine transport via diffusion (extracellular to periplasm)
   L-Arginine [extracellular space] ⇌ L-Arginine [periplasm]

9. Arsenite transport via diffusion (extracellular to periplasm)
   Arsenite [extracellular space] ⇌ Arsenite [periplasm]

10. L-aspartate transport via diffusion (extracellular to periplasm)
   L-Aspartate [extracellular space] ⇌ L-Aspartate [periplasm]

11. Cadmium (Cd+2) transport via diffusion (extracellular to periplasm)
   Cadmium [extracellular space] ⇌ Cadmium [periplasm]

12. L-Cysteinylglycine transport via diffusion (extracellular to periplasm)
   Cys-Gly [extracellular space] ⇌ Cys-Gly [periplasm]

13. Choline transport via diffusion (extracellular to periplasm)
   Choline [extracellular space] ⇌ Choline [periplasm]

14. Citrate transport via diffusion (extracellular to periplasm)
   Citrate [extracellular space] ⇌ Citrate [periplasm]

15. L-carnitine transport via diffusion (extracellular to periplasm)
   L-Carnitine [extracellular space] ⇌ L-Carnitine [periplasm]

16. Cytosine transport via diffusion (extracellular to periplasm)
   Cytosine [extracellular space] ⇌ Cytosine [periplasm]

17. Copper (Cu+2) transport via diffusion (extracellular to periplasm)
   Cu2+ [extracellular space] ⇌ Cu2+ [periplasm]

18. Copper (Cu+1) transport via diffusion (extracellular to periplasm)
   Cu+ [extracellular space] ⇌ Cu+ [periplasm]

19. D-Alanine transport via diffusion (extracellular to periplasm)
   D-Alanine [extracellular space] ⇌ D-Alanine [periplasm]

20. Decanoate transport via diffusion (extracellular to periplasm)
   Decanoate (n-C10:0) [extracellular space] ⇌ Decanoate (n-C10:0) [periplasm]

21. Deoxyribose transport via diffusion extracellular to periplasm
   Deoxyribose [extracellular space] ⇌ Deoxyribose [periplasm]

22. Formamide transport via diffusion extracellular to periplasm
   Formamide [extracellular space] ⇌ Formamide [periplasm]

23. Glycero-3-phosphocholine transport via diffusion (extracellular to periplasm)
   Sn-Glycero-3-phosphocholine [extracellular space] ⇌ Sn-Glycero-3-phosphocholine [periplasm]

24. Glycero-3-phospho-1-inositol transport via diffusion (extracellular to periplasm)
   Sn-Glycero-3-phospho-1-inositol [extracellular space] ⇌ Sn-Glycero-3-phospho-1-inositol [periplasm]

25. Glycerophosphserine transport via diffusion (extracellular to periplasm)
   Glycerophosphoserine [extracellular space] ⇌ Glycerophosphoserine [periplasm]

26. D-galactose transport via diffusion (extracellular to periplasm)
   D-Galactose [extracellular space] ⇌ D-Galactose [periplasm]

27. Gamma-butyrobetaine transport via diffusion (extracellular to periplasm)
   Gamma-butyrobetaine [extracellular space] ⇌ Gamma-butyrobetaine [periplasm]

28. Glucose transport via diffusion (extracellular to periplasm)
   D-Glucose [extracellular space] ⇌ D-Glucose [periplasm]

29. L-glutamine transport via diffusion (extracellular to periplasm)
   L-Glutamine [extracellular space] ⇌ L-Glutamine [periplasm]

30. L-glutamate transport via diffusion (extracellular to periplasm)
   L-Glutamate [extracellular space] ⇌ L-Glutamate [periplasm]

31. Glycine betaine transport via diffusion (extracellular to periplasm)
   Glycine betaine [extracellular space] ⇌ Glycine betaine [periplasm]

32. Glycine transport via diffusion (extracellular to periplasm)
   Glycine [extracellular space] ⇌ Glycine [periplasm]

33. H2O transport via diffusion (extracellular to periplasm)
   H2O [extracellular space] ⇌ H2O [periplasm]
   Genes: none (spontaneous)

34. H2s transport via diffusion (extracellular to periplasm)
   Hydrogen sulfide [extracellular space] ⇌ Hydrogen sulfide [periplasm]

35. Mercury (Hg+2) transport via diffusion (extracellular to periplasm)
   Hg2+ [extracellular space] ⇌ Hg2+ [periplasm]

36. Hexanoate transport via diffusion (extracellular to periplasm)
   Hexanoate (n-C6:0) [extracellular space] ⇌ Hexanoate (n-C6:0) [periplasm]

37. Citrate transport via diffusion extracellular to periplasm
   Isocitrate [extracellular space] ⇌ Isocitrate [periplasm]

38. L-lysine transport via diffusion (extracellular to periplasm)
   L-Lysine [extracellular space] ⇌ L-Lysine [periplasm]

39. L-methionine transport via diffusion (extracellular to periplasm)
   L-Methionine [extracellular space] ⇌ L-Methionine [periplasm]

40. Magnesium (Mg+2) transport via diffusion (extracellular to periplasm)
   Magnesium [extracellular space] ⇌ Magnesium [periplasm]

41. Manganese (Mn+2) transport via diffusion (extracellular to periplasm)
   Mn2+ [extracellular space] ⇌ Mn2+ [periplasm]

42. Molybdate transport via diffusion (extracellular to periplasm)
   Molybdate [extracellular space] ⇌ Molybdate [periplasm]

43. Ammonia transport via diffusion (extracellular to periplasm)
   Ammonium [extracellular space] ⇌ Ammonium [periplasm]
   Genes: none (spontaneous)

44. Nickel transport via diffusion (extracellular to periplasm)
   Nickel [extracellular space] ⇌ Nickel [periplasm]

45. Nitrate transport via diffusion (extracellular to periplasm)
   Nitrate [extracellular space] ⇌ Nitrate [periplasm]

46. Oxaloacetate transport via diffusion extracellular to periplasm, EC 5.3.2.2
   Oxaloacetate [extracellular space] ⇌ Oxaloacetate [periplasm]

47. Octanoate transport via diffusion (extracellular to periplasm)
   Octanoate (n-C8:0) [extracellular space] ⇌ Octanoate (n-C8:0) [periplasm]

48. Ornithine transport via diffusion (extracellular to periplasm)
   Ornithine [extracellular space] ⇌ Ornithine [periplasm]

49. Pantothenate transport via diffusion (extracellular to periplasm)
   (R)-Pantothenate [extracellular space] ⇌ (R)-Pantothenate [periplasm]

50. Propionate transport via diffusion
   Propionate (n-C3:0) [extracellular space] ⇌ Propionate (n-C3:0) [periplasm]

51. Ribose 5-phosphate transport via diffusion (extracellular to periplasm)
   Alpha-D-Ribose 5-phosphate [extracellular space] ⇌ Alpha-D-Ribose 5-phosphate [periplasm]

52. Ribose transport via diffusion (extracellular to periplasm)
   D-Ribose [extracellular space] ⇌ D-Ribose [periplasm]

53. L-serine transport via diffusion (extracellular to periplasm)
   L-Serine [extracellular space] ⇌ L-Serine [periplasm]

54. Sulfite transport via diffusion (extracellular to periplasm)
   Sulfite [extracellular space] ⇌ Sulfite [periplasm]

55. Sulfate transport via diffusion (extracellular to periplasm)
   Sulfate [extracellular space] ⇌ Sulfate [periplasm]

56. Tetrathionate transport via diffusion extracellular to periplasm
   Tetrathionate [extracellular space] ⇌ Tetrathionate [periplasm]

57. Thymidine transport via diffusion (extracellular to periplasm)
   Thymidine [extracellular space] ⇌ Thymidine [periplasm]

58. Thiamine transport via diffusion (extracellular to periplasm)
   Thiamin [extracellular space] ⇌ Thiamin [periplasm]

59. Trehalose transport via diffusion (extracellular to periplasm)
   Trehalose [extracellular space] ⇌ Trehalose [periplasm]

60. Thiosulfate transport via diffusion (extracellular to periplasm)
   Thiosulfate [extracellular space] ⇌ Thiosulfate [periplasm]

61. Xanthine transport via diffusion (extracellular to periplasm)
   Xanthine [extracellular space] ⇌ Xanthine [periplasm]

62. D-xylose transport via diffusion (extracellular to periplasm)
   D-Xylose [extracellular space] ⇌ D-Xylose [periplasm]